PlantCoreMetabolism v1.3.0 (Toepfer-Lab/Anatomical_Constraints_C4): pentosephosphatepathway(partial)
Organism: an organism or community that the file does not name
4 reactions.

1. RIBULP3EPIM-RXN:ribulose phosphate 3-epimerase, EC 5.1.3.1
   RIBULOSE-5P ⇌ XYLULOSE-5-PHOSPHATE  (plastid)

2. 1TRANSKETO-RXN:Transketolase, EC 2.2.1.1
   Glyceraldehyde3-phosphate + D-SEDOHEPTULOSE-7-P ⇌ XYLULOSE-5-PHOSPHATE + RIBOSE_5P  (plastid)

3. 2TRANSKETO-RXN:Transketolase, EC 2.2.1.1
   XYLULOSE-5-PHOSPHATE + ERYTHROSE-4P ⇌ FRUCTOSE-6P + Glyceraldehyde3-phosphate  (plastid)

4. RIBULP3EPIM-RXN:ribulose phosphate 3-epimerase, EC 5.1.3.1
   RIBULOSE-5P ⇌ XYLULOSE-5-PHOSPHATE  (cytoplasm)